A KEGG organism pathway
Organism: Chlamydia trachomatis D/SotonD5 (Prokaryotes > Bacteria > Chlamydiota > Chlamydia)
Derived from the reference map by orthology, which does not show that the pathway is active here.

Reactions
Thiamin diphosphate => Thiamin triphosphate. Thiamin diphosphate + ADP <=> Thiamin triphosphate + AMP (R11319, EC 2.7.4.3). Catalysed by adenylate kinase: SOTOND5_00130.
D-Glyceraldehyde 3-phosphate + Pyruvate => 1-Deoxy-D-xylulose 5-phosphate. Pyruvate + D-Glyceraldehyde 3-phosphate <=> 1-Deoxy-D-xylulose 5-phosphate + CO2 (R05636, EC 2.2.1.7). Catalysed by 1-deoxy-D-xylulose-5-phosphate synthase: SOTOND5_00346.
[Enzyme]-cysteine + L-Cysteine => [Enzyme]-S-sulfanylcysteine. [Enzyme]-cysteine + L-Cysteine <=> [Enzyme]-S-sulfanylcysteine + L-Alanine (R07460, EC 2.8.1.7). Catalysed by cysteine desulfurase: SOTOND5_00267, SOTOND5_00766.

The pathway described above: Thiamine metabolism - Chlamydia trachomatis D/SotonD5
KEGG pathway ctro00730
Class: Metabolism > Metabolism of cofactors and vitamins
